Sulfur metabolism in Leptotrichia buccalis C 1013 b DSM 1135
Subsystem of EMBL GEMs Leptotrichia buccalis C 1013 b DSM 1135, a genome-scale metabolic model of Leptotrichia buccalis C 1013 b DSM 1135. It holds 3 reactions.
The model file names no subsystems; reactions are grouped by the subsystem or pathway that their identifiers have in BiGG, VMH, KEGG or MetaCyc, so a group may be only a fragment of its pathway.

reaction | equation | compartment | EC | gene rule | PMID
APSR: Adenosine 5'-phosphosulfate reductase; | Adenosine 5'-phosphosulfate + Reduced thioredoxin => AMP + 2 H+ + Sulfite + Oxidized thioredoxin | cytosol | 1.8.4.10 | - | -
SULRi: Sulfite reductase (NADPH2) | 5 H+ + 3 NADPH + Sulfite => 3 H2O + Hydrogen sulfide + 3 NADP+ | cytosol | 1.8.1.2 | - | -
TSULR3e: Thiosulfate Reductase | 2 Reduced glutathione + Thiosulfate <=> Oxidized glutathione + Hydrogen sulfide + Sulfite | cytosol | 2.8.1.3 | - | -